Glutathione metabolism in Bacteroides salanitronis (metagenomic species pangenome msp_0934)
Subsystem of Gut microbiome atlas model msp_0934, a genome-scale metabolic model of Bacteroides salanitronis (metagenomic species pangenome msp_0934). It holds 15 reactions.
The model file names no subsystems; reactions are grouped by the subsystem or pathway that their identifiers have in BiGG, VMH, KEGG or MetaCyc, so a group may be only a fragment of its pathway.

1. Isocitrate:NADP+ oxidoreductase (decarboxylating), EC 1.1.1.42
   NADP + Isocitrate → NADPH + CO2 + 2-Oxoglutarate  (cytosol)

2. Glutathione:hydrogen-peroxide oxidoreductase, EC 1.11.1.9
   H2O2 + 2 GSH → 2 H2O + Oxidized glutathione  (cytosol)

3. glutathione hydralase (periplasmic), EC 2.3.2.2, 3.4.11.4
   H2O + GSH ⇌ L-Glutamate + Cys-Gly  (cytosol)

4. membrane alanyl aminopeptidase, EC 3.4.11.2, 3.4.11.1, 3.4.11.23, 3.4.13.3
   H2O + Cys-Gly ⇌ Glycine + L-Cysteine  (cytosol)

5. gamma-L-Glutamyl-L-cysteinyl-glycine:spermidine ligase (ADP-forming), EC 6.3.1.8, 6.3.1.9
   ATP + GSH + Spermidine → ADP + Phosphate + H+ + Glutathionylspermidine  (cytosol)

6. gamma-L-Glutamyl-L-cysteinyl-glycine:spermidine amidase, EC 3.5.1.-, 3.5.1.78
   H2O + Glutathionylspermidine ⇌ GSH + Spermidine  (cytosol)

7. Glutathionylspermidine:glutathione ligase (ADP-forming), EC 6.3.1.9
   ATP + GSH + Glutathionylspermidine → ADP + Phosphate + H+ + TSH  (cytosol)

8. glutathione:glutathionylspermidine amidase, EC 3.5.1.-
   H2O + TSH ⇌ GSH + Glutathionylspermidine  (cytosol)

9. glutathione:glutathionylaminopropylcadaverine amidase, EC 3.5.1.-
   H2O + Homotrypanothione ⇌ GSH + Glutathionylaminopropylcadaverine  (cytosol)

10. glutathione:spermine ligase (ADP-forming), EC 6.3.1.9
   ATP + GSH + Spermine → ADP + Phosphate + H+ + Glutathionylspermine  (cytosol)

11. glutathione:glutathionylspermine ligase (ADP-forming), EC 6.3.1.9
   ATP + GSH + Glutathionylspermine → ADP + Phosphate + H+ + Bis(glutathionyl)spermine  (cytosol)

12. glutathione:aminopropylcadaverine ligase (ADP-forming), EC 6.3.1.9
   ATP + GSH + Aminopropylcadaverine → ADP + Phosphate + H+ + Glutathionylaminopropylcadaverine  (cytosol)

13. glutathione:glutathionylaminopropylcadaverine ligase (ADP-forming), EC 6.3.1.9
   ATP + GSH + Glutathionylaminopropylcadaverine → ADP + Phosphate + H+ + Homotrypanothione  (cytosol)

14. 2'-deoxyribonucleoside-diphosphate:trypanothione-disulfide, EC 1.17.4.1
   TSH + Ribonucleoside diphosphate → H2O + TSST + 2'-Deoxyribonucleoside diphosphate  (cytosol)

15. 2'-deoxyribonucleoside-diphosphate:tryparedoxin-disulfide, EC 1.17.4.1
   H2O + 2'-Deoxyribonucleoside diphosphate + Tryparedoxin disulfide → 2 H+ + Ribonucleoside diphosphate + Tryparedoxin  (cytosol)